AGORA2 Escherichia coli KTE166: Tetrahydrobiopterin metabolism
Organism: Escherichia coli KTE166
3 reactions and 2 genes.

1. 6, 7-Dihydropteridine Reductase (DHPR), EC 1.5.1.34
   6,7-dihydrobiopterin + proton + Nicotinamide adenine dinucleotide - reduced => Nicotinamide adenine dinucleotide + 5,6,7,8-tetrahydrobiopterin  (cytosol)
   Genes: WKI_RS19070

2. GTP Cyclohydrolase I (GTPCI), EC 3.5.4.16
   GTP + Water => 7,8-dihydroneopterin 3-triphosphate(4-) + Formate + proton  (cytosol)
   Genes: 1169397.3.2363_1.peg

3. NADPH:6, 7-Dihydropteridine Oxidoreductase Ec:1.5.1.34 (r0398)
   6,7-dihydrobiopterin + proton + Nicotinamide adenine dinucleotide phosphate - reduced => Nicotinamide adenine dinucleotide phosphate + 5,6,7,8-tetrahydrobiopterin  (cytosol)
   Genes: WKI_RS19070

Genes: WKI_RS19070, 1169397.3.2363_1.peg